SRR9206191.asm1 (Gibbons-Lab/2021_microbiome_course_data): Transport, extracellular
Organism: an organism or community that the file does not name
43 reactions and 30 genes.
The model file names no subsystems; reactions are grouped by the subsystem or pathway that their identifiers have in BiGG, VMH, KEGG or MetaCyc, so a group may be only a fragment of its pathway.

1. L arabinitol transport via passive diffusion (ABTt)
   L Arabinitol [extracellular space] <=> L Arabinitol [cytosol]
   MetaNetX MNXR95190

2. Acetaldehyde reversible transport (ACALDt)
   Acetaldehyde [extracellular space] <=> Acetaldehyde [cytosol]
   Genes: none (spontaneous)
   MetaNetX MNXR95212

3. Transport of N-Acetyl-L-Glutamate, Diffusion (ACGLUtd)
   N-Acetyl-L-glutamate [cytosol] <=> N-Acetyl-L-glutamate [extracellular space]

4. L alanine reversible transport via proton symport (ALAt2r)
   L-Alanine [extracellular space] + H+ [extracellular space] => L-Alanine [cytosol] + H+ [cytosol]
   Genes: k141_77_39
   Rhea 29443, 29444; MetaNetX MNXR95704

5. Alanine-Sodium symporter (ALAt4)
   L-Alanine [extracellular space] + Sodium [extracellular space] => L-Alanine [cytosol] + Sodium [cytosol]
   Genes: k141_77_39 or k141_82_59
   Rhea 29283, 29284; MetaNetX MNXR95692

6. L-asparagine transport in via sodium symport (ASNt4)
   L-Asparagine [extracellular space] + Sodium [extracellular space] => L-Asparagine [cytosol] + Sodium [cytosol]
   Genes: k141_82_59
   MetaNetX MNXR96057

7. Benzoate transport (diffusion) (BZt)
   Benzoate [extracellular space] <=> Benzoate [cytosol]
   Genes: none (spontaneous)
   Rhea 32811, 32812; MetaNetX MNXR96370

8. CAATPS
   ATP [cytosol] + 2 Calcium [cytosol] + H2O [cytosol] => ADP [cytosol] + 2 Calcium [extracellular space] + H+ [extracellular space] + Phosphate [cytosol]
   Genes: k141_19_26
   MetaNetX MNXR96438

9. CO2 transporter via diffusion (CO2t)
   CO2 [extracellular space] <=> CO2 [cytosol]
   Genes: none (spontaneous)
   MetaNetX MNXR96810

10. Deoxyribose transport via ABC system (DRIBabc)
   ATP [cytosol] + Deoxyribose [extracellular space] + H2O [cytosol] => ADP [cytosol] + Deoxyribose [cytosol] + H+ [cytosol] + Phosphate [cytosol]
   Genes: k141_110_11
   MetaNetX MNXR97782

11. D lactate transport via proton symport (D_LACt2)
   H+ [extracellular space] + D-Lactate [extracellular space] => H+ [cytosol] + D-Lactate [cytosol]
   Genes: k141_50_111
   MetaNetX MNXR97838

12. Iron  II  transport (FE2t)
   Fe2+ [extracellular space] => Fe2+ [cytosol]
   Genes: k141_110_2 or k141_20_19 or k141_27_199 or k141_77_30
   Rhea 28486, 28487; MetaNetX MNXR99505

13. Glycoaldehydye reversible transport (GCALDt)
   Glycolaldehyde [extracellular space] <=> Glycolaldehyde [cytosol]
   MetaNetX MNXR100061

14. D-glucose transport in via proton symport (GLCt2)
   D-Glucose [extracellular space] + H+ [extracellular space] => D-Glucose [cytosol] + H+ [cytosol]
   Genes: k141_116_6 or k141_82_83
   MetaNetX MNXR100238

15. Glyceraldehyde facilitated diffusion (GLYALDt)
   D-Glyceraldehyde [extracellular space] <=> D-Glyceraldehyde [cytosol]
   Genes: k141_93_166
   MetaNetX MNXR100311

16. Glycolate transport via diffusion (GLYCLTt)
   Glycolate [extracellular space] <=> Glycolate [cytosol]
   Rhea 29447, 29448; MetaNetX MNXR100333

17. Glycolate transport via proton symport, reversible (GLYCLTt2r)
   Glycolate [extracellular space] + H+ [extracellular space] => Glycolate [cytosol] + H+ [cytosol]
   Genes: k141_50_111
   Rhea 29411, 29412; MetaNetX MNXR100334

18. Glycerol transport via channel (GLYCt)
   Glycerol [cytosol] <=> Glycerol [extracellular space]
   Genes: k141_93_166
   Rhea 29675, 29676; MetaNetX MNXR100343

19. Glycine reversible transport via proton symport (GLYt2r)
   Glycine [extracellular space] + H+ [extracellular space] => Glycine [cytosol] + H+ [cytosol]
   Genes: k141_77_39
   Rhea 28899, 28900; MetaNetX MNXR100368

20. Glycine transport via sodium symport (GLYt4)
   Glycine [extracellular space] + Sodium [extracellular space] => Glycine [cytosol] + Sodium [cytosol]
   Genes: k141_82_59
   MetaNetX MNXR100351

21. Guanine transport (GUAt)
   Guanine [extracellular space] <=> Guanine [cytosol]
   Genes: k141_35_119
   MetaNetX MNXR100465

22. H2O transport via diffusion (H2Ot)
   H2O [extracellular space] <=> H2O [cytosol]
   Genes: k141_116_6 or k141_33_150 or k141_93_166 (can also be spontaneous)
   Rhea 29667, 29668; MetaNetX MNXR98641

23. Potassium reversible transport  via proton symport (Kt2r)
   H+ [extracellular space] + Potassium [extracellular space] => H+ [cytosol] + Potassium [cytosol]
   Genes: k141_111_3 or (k141_111_3 and k141_51_3)
   Rhea 28490, 28491; MetaNetX MNXR100951

24. Lactose transport via proton symport (LCTSt)
   H+ [extracellular space] + Lactose [extracellular space] => H+ [cytosol] + Lactose [cytosol]
   Rhea 28867, 28868; MetaNetX MNXR101025

25. L lactate reversible transport via proton symport (L_LACt2r)
   H+ [extracellular space] + L-Lactate [extracellular space] => H+ [cytosol] + L-Lactate [cytosol]
   Genes: k141_50_111
   Rhea 29415, 29416; MetaNetX MNXR101277

26. D mannose transport in via proton symport (MANt2)
   H+ [extracellular space] + D-Mannose [extracellular space] => H+ [cytosol] + D-Mannose [cytosol]
   Genes: k141_34_38 or k141_71_56
   MetaNetX MNXR101403

27. Sodium transport (uniport) (NAt)
   Sodium [extracellular space] => Sodium [cytosol]
   Genes: k141_116_6 or k141_23_58
   Rhea 34963, 34964; MetaNetX MNXR101804

28. Sodium proton antiporter  HNA is 11 (NAt3_1)
   H+ [extracellular space] + Sodium [cytosol] => H+ [cytosol] + Sodium [extracellular space]
   Genes: k141_100_52 or k141_108_7 or k141_18_81 or k141_93_107
   Rhea 29419, 29420; MetaNetX MNXR101803

29. Ammonia reversible transport (NH4t)
   Ammonium [extracellular space] <=> Ammonium [cytosol]
   Genes: k141_51_8
   Rhea 28747, 28748; MetaNetX MNXR101950

30. NO transport (diffusion) (NOt)
   Nitric oxide [extracellular space] <=> Nitric oxide [cytosol]
   MetaNetX MNXR101998

31. Octadecenoate  n C181  transport in via uniport (OCDCEAt)
   Octadecenoate (n-C18:1) [extracellular space] <=> Octadecenoate (n-C18:1) [cytosol]
   Rhea 33655, 33656; MetaNetX MNXR99110

32. Phenylacetaldehyde transport  extracellular (PACALDt)
   Phenylacetaldehyde [cytosol] <=> Phenylacetaldehyde [extracellular space]
   MetaNetX MNXR102312

33. Heme transport (PHEMEt)
   Protoheme [extracellular space] <=> Protoheme [cytosol]
   MetaNetX MNXR102625

34. Phosphate reversible transport via symport (PIt2r)
   H+ [extracellular space] + Phosphate [extracellular space] => H+ [cytosol] + Phosphate [cytosol]
   Genes: k141_104_9 or k141_111_34
   Rhea 29939, 29940; MetaNetX MNXR102872

35. L proline reversible transport via proton symport (PROt2r)
   H+ [extracellular space] + L-Proline [extracellular space] => H+ [cytosol] + L-Proline [cytosol]
   Genes: k141_93_82
   Rhea 28963, 28964; MetaNetX MNXR103211

36. Na+/Proline-L symporter (PROt4)
   Sodium [extracellular space] + L-Proline [extracellular space] => Sodium [cytosol] + L-Proline [cytosol]
   Genes: k141_23_58
   Rhea 28967, 28968; MetaNetX MNXR103197

37. Putrescine/ornithine antiporter (PTRCORNt7)
   Ornithine [cytosol] + Putrescine [extracellular space] <=> Ornithine [extracellular space] + Putrescine [cytosol]
   Rhea 28827, 28828; MetaNetX MNXR103336

38. Spermidine transport in via proton antiport (SPMDt3i)
   H+ [extracellular space] + Spermidine [cytosol] => H+ [cytosol] + Spermidine [extracellular space]
   Rhea 28735, 28736; MetaNetX MNXR104497

39. Succinate transport via proton symport (SUCCt2r)
   H+ [extracellular space] + Succinate [extracellular space] => H+ [cytosol] + Succinate [cytosol]
   Genes: k141_44_7
   MetaNetX MNXR104622

40. Thymine reversible transport via facilated diffusion (THYMt)
   Thymine [extracellular space] <=> Thymine [cytosol]
   Genes: k141_35_119
   MetaNetX MNXR104853

41. Uracil transport via facilated diffusion (URAt)
   Uracil [extracellular space] <=> Uracil [cytosol]
   Genes: k141_35_119 or k141_38_121
   Rhea 27318, 27319; MetaNetX MNXR105147

42. Urea transport via facilitate diffusion (UREAt)
   Urea [extracellular space] <=> Urea [cytosol]
   Genes: k141_116_6 or k141_23_58 or k141_93_166
   Rhea 32799, 32800; MetaNetX MNXR105156

43. D xylose reversible transport (XYLt)
   D-Xylose [extracellular space] <=> D-Xylose [cytosol]
   Genes: k141_35_436
   MetaNetX MNXR105270

Genes: k141_77_39, k141_82_59, k141_19_26, k141_110_11, k141_50_111, k141_110_2, k141_20_19, k141_27_199, k141_77_30, k141_116_6, k141_82_83, k141_93_166, k141_35_119, k141_33_150, k141_111_3, k141_51_3, k141_34_38, k141_71_56, k141_23_58, k141_100_52, k141_108_7, k141_18_81, k141_93_107, k141_51_8, k141_104_9, k141_111_34, k141_93_82, k141_44_7, k141_38_121, k141_35_436